L-threonine degradation II in an organism or community that the file does not name
Subsystem of BT (cumbof/muODE), a genome-scale metabolic model of an organism or community that the file does not name. It holds 3 reactions and 4 genes.

1. Acetyl-CoA:glycine C-acetyltransferase, EC 2.3.1.29
   Acetyl-CoA + Glycine ⇌ CoA + 2-Amino-acetoacetate  (cytosol)
   Genes: CP092641_1_3587 or CP092641_1_4104 or CP092641_1_4177

2. Acetyl-CoA:glycine C-acetyltransferase, EC 2.3.1.29
   Acetyl-CoA + Glycine ⇌ CoA + L-2-Amino-acetoacetate  (cytosol)
   Genes: CP092641_1_3587 or CP092641_1_4104 or CP092641_1_4177

3. L-Threonine:NAD+ oxidoreductase, EC 1.1.1.103
   NAD + L-Threonine → H+ + NADH + L-2-Amino-acetoacetate  (cytosol)
   Genes: CP092641_1_1662

Genes: CP092641_1_3587, CP092641_1_4104, CP092641_1_4177, CP092641_1_1662